One subsystem of model1 (rafaefarrukh/BSc_Thesis), a genome-scale metabolic model of an organism or community that the file does not name: 4 reactions and 5 genes.
The model file names no subsystems; reactions are grouped by the subsystem or pathway that their identifiers have in BiGG, VMH, KEGG or MetaCyc, so a group may be only a fragment of its pathway.

1. Aldehyde dehydrogenase  formaldehyde  NAD, EC 1.2.1.46
   Formaldehyde + H2O + NAD+ -> Formate + 2 H+ + NADH  (cytosol)
   Genes: MPDKNC_00526 or MPDKNC_00824 or MPDKNC_01083

2. MYCTR
   2 Mycothiol (reduced) + NADP+ <-> H+ + Mycothiol (oxidized - dimer) + NADPH  (cytosol)
   Genes: MPDKNC_00322

3. MYCTR2
   Oxidized glutathione + 2 Mycothiol (reduced) -> 2 Reduced glutathione + Mycothiol (oxidized - dimer)  (cytosol)
   Genes: MPDKNC_00322

4. Nitronate Monooxygenase
   Ethanolamine + Reduced FMN + O2 -> Acetaldehyde + FMN C17H19N4O9P + 6 H+ + Nitrite  (cytosol)
   Genes: MPDKNC_02403

Genes: MPDKNC_00526, MPDKNC_00824, MPDKNC_01083, MPDKNC_00322, MPDKNC_02403

Subsystem: Redox Metabolism